Glutamate metabolism in Prevotella melaninogenica ATCC 25845
Subsystem of AGORA2 Prevotella melaninogenica ATCC 25845, a genome-scale metabolic model of Prevotella melaninogenica ATCC 25845, version 2.01. It holds 6 reactions and 8 genes.
Reactions are grouped by the subsystem they have in other AGORA2 strains.

1. glutamate racemase, EC 5.1.1.3
   D-Glutamate <=> L-glutamate  (cytoplasm)
   Genes: 553174.6.1343.peg
   MetaNetX MNXR31606

2. Glutamine Synthetase, EC 6.3.1.2
   ATP + L-glutamate + Ammonium => ADP + L-glutamine + proton + hydrogenphosphate  (cytoplasm)
   Genes: 553174.6.224_19.peg or 553174.6.526_18.peg
   Rhea 16172; KEGG R00253; MetaNetX MNXR100024

3. L-Glutamate:NADP+ oxidoreductase (transaminating), EC 1.4.1.13
   2 L-glutamate + Nicotinamide adenine dinucleotide phosphate <=> 2-Oxoglutarate + L-glutamine + proton + Nicotinamide adenine dinucleotide phosphate - reduced  (cytoplasm)
   Genes: g.2241.peg.1138 and unknown gene
   MetaNetX MNXR31609

4. glutamate dehydrogenase (NADP), EC 1.4.1.4
   L-glutamate + Water + Nicotinamide adenine dinucleotide phosphate <=> 2-Oxoglutarate + proton + Nicotinamide adenine dinucleotide phosphate - reduced + Ammonium  (cytoplasm)
   Genes: 553174.6.353_8.peg or 553174.6.583_8.peg
   MetaNetX MNXR82980

5. glutamate synthase (NADH2), EC 1.4.1.13
   2-Oxoglutarate + L-glutamine + proton + Nicotinamide adenine dinucleotide - reduced => 2 L-glutamate + Nicotinamide adenine dinucleotide  (cytoplasm)
   Genes: 553174.6.1942_2.peg
   MetaNetX MNXR31608

6. glutamate synthase (NADPH), EC 1.4.1.13
   2-Oxoglutarate + L-glutamine + proton + Nicotinamide adenine dinucleotide phosphate - reduced => 2 L-glutamate + Nicotinamide adenine dinucleotide phosphate  (cytoplasm)
   Genes: 553174.3.peg.1433

Genes: 553174.6.224_19.peg, 553174.6.526_18.peg, 553174.6.353_8.peg, 553174.6.583_8.peg, g.2241.peg.1138, 553174.6.1343.peg, 553174.6.1942_2.peg, 553174.3.peg.1433